# Carbon fixation in photosynthetic organisms - Hydrogenophaga sp. RAC07
KEGG pathway hyr00710
Organism: Hydrogenophaga sp. RAC07 (Prokaryotes > Bacteria > Betaproteobacteria > Hydrogenophaga)
Derived from the reference map by orthology, which does not show that the pathway is active here.
Only part of this genome's gene assignments is listed here.
Class: Metabolism > Energy metabolism

## Reductive pentose phosphate cycle (Calvin cycle) (module M00165, complete in this genome)
Step 1: CO2 + D-Ribulose 1,5-bisphosphate => 3-Phospho-D-glycerate. D-Ribulose 1,5-bisphosphate + CO2 + H2O <=> 2 3-Phospho-D-glycerate (R00024, EC 4.1.1.39). Catalysed by ribulose-bisphosphate carboxylase large chain: BSY239_776; ribulose-bisphosphate carboxylase small chain: cbxSC (BSY239_777).
Step 2: 3-Phospho-D-glycerate => 3-Phospho-D-glyceroyl phosphate. ATP + 3-Phospho-D-glycerate <=> ADP + 3-Phospho-D-glyceroyl phosphate (R01512, EC 2.7.2.3). Catalysed by phosphoglycerate kinase: BSY239_3907.
Step 3: 3-Phospho-D-glyceroyl phosphate => D-Glyceraldehyde 3-phosphate. D-Glyceraldehyde 3-phosphate + Orthophosphate + NAD+ <=> 3-Phospho-D-glyceroyl phosphate + NADH + H+ (R01061, EC 1.2.1.12). Catalysed by glyceraldehyde 3-phosphate dehydrogenase (phosphorylating): gap (BSY239_4164).
Step 4: D-Glyceraldehyde 3-phosphate <=> Glycerone phosphate (R01015, EC 5.3.1.1). Catalysed by triosephosphate isomerase (TIM): tpiA (BSY239_2286).
Step 5: D-Glyceraldehyde 3-phosphate + Glycerone phosphate => D-Fructose 1,6-bisphosphate. D-Fructose 1,6-bisphosphate <=> Glycerone phosphate + D-Glyceraldehyde 3-phosphate (R01068, EC 4.1.2.13). Catalysed by fructose-bisphosphate aldolase, class II: fba (BSY239_134), fba (BSY239_826).
Step 6: D-Fructose 1,6-bisphosphate => D-Fructose 6-phosphate. D-Fructose 1,6-bisphosphate + H2O <=> D-Fructose 6-phosphate + Orthophosphate (R00762, EC 3.1.3.11). Catalysed by fructose-1,6-bisphosphatase I / sedoheptulose-1,7-bisphosphatase: BSY239_822; fructose-1,6-bisphosphatase I: BSY239_857.
Step 7: D-Fructose 6-phosphate + D-Glyceraldehyde 3-phosphate <=> D-Erythrose 4-phosphate + D-Xylulose 5-phosphate (R01067, EC 2.2.1.1). Catalysed by transketolase: BSY239_3381, BSY239_3382, tkt (BSY239_4163), tkt (BSY239_824).
Step 8: D-Erythrose 4-phosphate + Glycerone phosphate => Sedoheptulose 1,7-bisphosphate. Sedoheptulose 1,7-bisphosphate <=> Glycerone phosphate + D-Erythrose 4-phosphate (R01829, EC 4.1.2.13). Catalysed by fructose-bisphosphate aldolase, class II: fba.
Step 9: From the product of step 7: D-Erythrose 4-phosphate + D-Fructose 6-phosphate => Sedoheptulose 7-phosphate + D-Glyceraldehyde 3-phosphate. Sedoheptulose 7-phosphate + D-Glyceraldehyde 3-phosphate <=> D-Erythrose 4-phosphate + D-Fructose 6-phosphate (R08575, EC 2.2.1.2). Catalysed by transaldolase: tal (BSY239_3127).
Step 10: From the product of step 8: Sedoheptulose 1,7-bisphosphate => Sedoheptulose 7-phosphate. Sedoheptulose 1,7-bisphosphate + H2O <=> Sedoheptulose 7-phosphate + Orthophosphate (R01845, EC 3.1.3.11, 3.1.3.37). Catalysed by fructose-1,6-bisphosphatase I / sedoheptulose-1,7-bisphosphatase: BSY239_822.
Step 11: Sedoheptulose 7-phosphate + D-Glyceraldehyde 3-phosphate <=> D-Ribose 5-phosphate + D-Xylulose 5-phosphate (R01641, EC 2.2.1.1). Catalysed by transketolase: BSY239_3381, BSY239_3382, tkt.
Step 12: D-Ribose 5-phosphate <=> D-Ribulose 5-phosphate (R01056, EC 5.3.1.6). Catalysed by ribose 5-phosphate isomerase A: rpiA (BSY239_1555).
Step 13: From the product of step 11: D-Xylulose 5-phosphate => D-Ribulose 5-phosphate. D-Ribulose 5-phosphate <=> D-Xylulose 5-phosphate (R01529, EC 5.1.3.1). Catalysed by ribulose-phosphate 3-epimerase: rpe (BSY239_3720).
Step 14: D-Ribulose 5-phosphate => D-Ribulose 1,5-bisphosphate. ATP + D-Ribulose 5-phosphate <=> ADP + D-Ribulose 1,5-bisphosphate (R01523, EC 2.7.1.19). Catalysed by phosphoribulokinase: cfxP (BSY239_823).

## CAM (Crassulacean acid metabolism), dark (module M00168, complete in this genome)
Step 1: Phosphoenolpyruvate + CO2 => Oxaloacetate. Orthophosphate + Oxaloacetate <=> H2O + Phosphoenolpyruvate + CO2 (R00345, EC 4.1.1.31). Catalysed by phosphoenolpyruvate carboxylase: BSY239_703.
Step 2: Oxaloacetate => (S)-Malate. (S)-Malate + NAD+ <=> Oxaloacetate + NADH + H+ (R00342, EC 1.1.1.37). Catalysed by malate dehydrogenase: mdh (BSY239_2489).

## Further reactions
(S)-Malate <=> Pyruvate + CO2. (S)-Malate + NADP+ <=> Pyruvate + CO2 + NADPH + H+ (R00216, EC 1.1.1.40). Catalysed by malate dehydrogenase (oxaloacetate-decarboxylating)(NADP+): BSY239_2550, BSY239_4157.

## Modules complete in this genome
CAM (Crassulacean acid metabolism), dark (M00168)
Reductive pentose phosphate cycle (Calvin cycle) (M00165)
